One subsystem of AGORA2 Salmonella enterica subsp enterica serovar Typhi str BL196, a genome-scale metabolic model of Salmonella enterica subsp enterica serovar Typhi str BL196, version 2.01: 4 reactions and 7 genes.

1. Diphosphomevalonate Decarboxylase, Cytosol
   (R)-5-Diphosphomevalonate + ATP => ADP + Carbon dioxide + Isopentenyl diphosphate + hydrogenphosphate  (cytosol)
   Genes: WP_000137619.1

2. Isopentenyl-Diphosphate D-Isomerase, EC 5.3.3.2
   Isopentenyl diphosphate <=> Dimethylallyl diphosphate  (cytosol)
   Genes: STBL196_RS0116485 or WP_000133998.1

3. (2E,6E)-farnesyl-diphosphate diphosphate-lyase(alpha-farnesene-forming)
   Farnesyl diphosphate <=> alpha-Farnesene + Diphosphate  (cytosol)
   Genes: WP_000918475.1 or STBL196_RS0116045

4. Mevalonate Kinase (ATP) Cytosol
   ATP + (R)-mevalonate => (R)-5-phosphonatomevalonate(3-) + ADP + proton  (cytosol)
   Genes: STBL196_RS0110555 or WP_001219272.1

Genes: WP_000137619.1, WP_000918475.1, STBL196_RS0116045, STBL196_RS0116485, WP_000133998.1, STBL196_RS0110555, WP_001219272.1

Subsystem: Squalene and cholesterol synthesis